# Biosynthesis of cofactors - Prunus dulcis (almond) (part 2 of 2)
KEGG pathway pdul01240
Organism: Prunus dulcis (almond) (Eukaryotes > Plants > Eudicots > Rose family)
Genes are placed on KEGG's reference pathway by orthology. The organism may not use every step.
Only part of this genome's gene assignments is listed here.

## Heme biosynthesis, plants and bacteria, glutamate => heme (module M00121, partly present)
5. Porphobilinogen => Hydroxymethylbilane. 4 Porphobilinogen + H2O <=> Hydroxymethylbilane + 4 Ammonia (R00084, EC 2.5.1.61). Catalysed by hydroxymethylbilane synthase: 117629840.
6. Hydroxymethylbilane => Uroporphyrinogen III. Reaction R03165.
7. Uroporphyrinogen III => Coproporphyrinogen III. Uroporphyrinogen III <=> Coproporphyrinogen III + 4 CO2 (R03197, EC 4.1.1.37). Catalysed by uroporphyrinogen decarboxylase: 117617523, 117626357.
8. Coproporphyrinogen III => Protoporphyrinogen IX. Coproporphyrinogen III + Oxygen <=> Protoporphyrinogen IX + 2 CO2 + 2 H2O (R03220, EC 1.3.3.3). Catalysed by coproporphyrinogen III oxidase: 117623051.
9. Protoporphyrinogen IX => Protoporphyrin. Protoporphyrinogen IX + 3 Oxygen <=> Protoporphyrin + 3 Hydrogen peroxide (R03222, EC 1.3.3.4). Catalysed by protoporphyrinogen/coproporphyrinogen III oxidase: 117622733, 117622810.
10. Protoporphyrin => Heme. Protoporphyrin + Fe2+ <=> Heme + 2 H+ (R00310, EC 4.98.1.1). Catalysed by protoporphyrin/coproporphyrin ferrochelatase: 117621954, 117630069.

## Pimeloyl-ACP biosynthesis, BioC-BioH pathway, malonyl-ACP => pimeloyl-ACP (module M00572, partly present)
1. Malonyl-[acyl-carrier protein] => Malonyl-[acp] methyl ester. Reaction R09543.
2. Malonyl-[acp] methyl ester => 3-Ketoglutaryl-[acp] methyl ester. Malonyl-[acp] methyl ester + Malonyl-[acyl-carrier protein] <=> 3-Ketoglutaryl-[acp] methyl ester + CO2 + Acyl-carrier protein (R10115, EC 2.3.1.179). Catalysed by 3-oxoacyl-[acyl-carrier-protein] synthase II: 117622088, 117622766, 117624004, 117627872, 117634803.
3. 3-Ketoglutaryl-[acp] methyl ester => 3-Hydroxyglutaryl-[acp] methyl ester. 3-Ketoglutaryl-[acp] methyl ester + NADPH + H+ <=> 3-Hydroxyglutaryl-[acp] methyl ester + NADP+ (R10116, EC 1.1.1.100). Catalysed by 3-oxoacyl-[acyl-carrier protein] reductase: 117616569, 117621487, 117626960, 117638202.
4. 3-Hydroxyglutaryl-[acp] methyl ester => Enoylglutaryl-[acp] methyl ester. 3-Hydroxyglutaryl-[acp] methyl ester <=> Enoylglutaryl-[acp] methyl ester + H2O (R10117, EC 4.2.1.59). Catalysed by 3-hydroxyacyl-[acyl-carrier-protein] dehydratase: 117624106, 117629597.
5. Enoylglutaryl-[acp] methyl ester => Glutaryl-[acp] methyl ester. Enoylglutaryl-[acp] methyl ester + NADPH + H+ <=> Glutaryl-[acp] methyl ester + NADP+ (R10118, EC 1.3.1.10). Catalysed by enoyl-[acyl-carrier protein] reductase I: 117631036, 117634715.
6. Glutaryl-[acp] methyl ester => 3-Ketopimeloyl-[acp] methyl ester. Glutaryl-[acp] methyl ester + Malonyl-[acyl-carrier protein] <=> 3-Ketopimeloyl-[acp] methyl ester + CO2 + Acyl-carrier protein (R10119, EC 2.3.1.179). Catalysed by 3-oxoacyl-[acyl-carrier-protein] synthase II: 117622088, 117622766, 117624004, 117627872, 117634803.
7. 3-Ketopimeloyl-[acp] methyl ester => 3-Hydroxypimeloyl-[acp] methyl ester. 3-Ketopimeloyl-[acp] methyl ester + NADPH + H+ <=> 3-Hydroxypimeloyl-[acp] methyl ester + NADP+ (R10120, EC 1.1.1.100). Catalysed by 3-oxoacyl-[acyl-carrier protein] reductase: 117616569, 117621487, 117626960, 117638202.
8. 3-Hydroxypimeloyl-[acp] methyl ester => Enoylpimeloyl-[acp] methyl ester. 3-Hydroxypimeloyl-[acp] methyl ester <=> Enoylpimeloyl-[acp] methyl ester + H2O (R10121, EC 4.2.1.59). Catalysed by 3-hydroxyacyl-[acyl-carrier-protein] dehydratase: 117624106, 117629597.
9. Enoylpimeloyl-[acp] methyl ester => Pimeloyl-[acyl-carrier protein] methyl ester. Enoylpimeloyl-[acp] methyl ester + NADPH + H+ <=> Pimeloyl-[acyl-carrier protein] methyl ester + NADP+ (R10122, EC 1.3.1.10). Catalysed by enoyl-[acyl-carrier protein] reductase I: 117631036, 117634715.
10. Pimeloyl-[acyl-carrier protein] methyl ester => Pimeloyl-[acyl-carrier protein]. Reaction R09725.

## Heme biosynthesis, bacteria, glutamyl-tRNA => coproporphyrin III => heme (module M00926, partly present)
1. L-Glutamyl-tRNA(Glu) => (S)-4-Amino-5-oxopentanoate. Reaction R04109 (117635174, 117637781), as in step 2 of module M00121.
2. (S)-4-Amino-5-oxopentanoate => 5-Aminolevulinate. Reaction R02272 (117627816), as in step 3 of module M00121.
3. 5-Aminolevulinate => Porphobilinogen. Reaction R00036 (117627659), as in step 4 of module M00121.
4. Porphobilinogen => Hydroxymethylbilane. Reaction R00084 (117629840), as in step 5 of module M00121.
5. Hydroxymethylbilane => Uroporphyrinogen III. Reaction R03165.
6. Uroporphyrinogen III => Coproporphyrinogen III. Reaction R03197 (117617523, 117626357), as in step 7 of module M00121.
7. Coproporphyrinogen III => Coproporphyrin III. Coproporphyrinogen III + 3 Oxygen <=> Coproporphyrin III + 3 Hydrogen peroxide (R04178, EC 1.3.3.15). Catalysed by protoporphyrinogen/coproporphyrinogen III oxidase: 117622733, 117622810.
8. Coproporphyrin III => Fe-coproporphyrin III. Fe-coproporphyrin III + 2 H+ <=> Coproporphyrin III + Fe2+ (R11329, EC 4.99.1.9). Catalysed by protoporphyrin/coproporphyrin ferrochelatase: 117621954, 117630069.
9. Fe-coproporphyrin III => Heme. Reaction R11522.

## Ubiquinone biosynthesis, eukaryotes, 4-hydroxybenzoate + polyprenyl-PP => ubiquinone (module M00128, partly present)
1. 4-Hydroxybenzoate + all-trans-Polyprenyl diphosphate => 4-Hydroxy-3-polyprenylbenzoate. all-trans-Polyprenyl diphosphate + 4-Hydroxybenzoate <=> 4-Hydroxy-3-polyprenylbenzoate + Diphosphate (R05000, EC 2.5.1.39). Catalysed by 4-hydroxybenzoate polyprenyltransferase: 117626090, 117637196, 117637241.
2. 4-Hydroxy-3-polyprenylbenzoate => 3,4-Dihydroxy-5-polyprenylbenzoate. 4-Hydroxy-3-polyprenylbenzoate + 2 Reduced [2Fe-2S] ferredoxin + Oxygen + 2 H+ <=> 3,4-Dihydroxy-5-polyprenylbenzoate + 2 Oxidized [2Fe-2S] ferredoxin + H2O (R08770, EC 1.14.15.45). Catalysed by 4-hydroxy-3-polyprenylbenzoate 5-hydroxylase / 2-methoxy-6-polyprenylphenol 4-hydroxylase: 117628050.
3. 3,4-Dihydroxy-5-polyprenylbenzoate => 3-Methoxy-4-hydroxy-5-polyprenylbenzoate. 3,4-Dihydroxy-5-polyprenylbenzoate + S-Adenosyl-L-methionine <=> 3-Methoxy-4-hydroxy-5-polyprenylbenzoate + S-Adenosyl-L-homocysteine (R08771, EC 2.1.1.114). Catalysed by polyprenyldihydroxybenzoate methyltransferase / 3-demethylubiquinol 3-O-methyltransferase: 117620687.
4. 3-Methoxy-4-hydroxy-5-polyprenylbenzoate => 2-Polyprenyl-6-methoxyphenol. 3-Methoxy-4-hydroxy-5-polyprenylbenzoate <=> 2-Polyprenyl-6-methoxyphenol + CO2 (R08772, EC 4.1.1.130). Catalysed by 4-hydroxy-3-methoxy-5-polyprenylbenzoate decarboxylase: 117613930.
5. 2-Polyprenyl-6-methoxyphenol => 2-Methoxy-6-all-trans-polyprenyl-1,4-benzoquinol. 2-Polyprenyl-6-methoxyphenol + 2 Reduced [2Fe-2S] ferredoxin + Oxygen + 2 H+ <=> 2-Methoxy-6-all-trans-polyprenyl-1,4-benzoquinol + 2 Oxidized [2Fe-2S] ferredoxin + H2O (R13426, EC 1.14.15.46). Catalysed by 4-hydroxy-3-polyprenylbenzoate 5-hydroxylase / 2-methoxy-6-polyprenylphenol 4-hydroxylase: 117628050.
6. 2-Methoxy-6-all-trans-polyprenyl-1,4-benzoquinol => 5-Methoxy-2-methyl-3-(all-trans-polyprenyl)benzene-1,4-diol. S-Adenosyl-L-methionine + 2-Methoxy-6-all-trans-polyprenyl-1,4-benzoquinol <=> S-Adenosyl-L-homocysteine + 5-Methoxy-2-methyl-3-(all-trans-polyprenyl)benzene-1,4-diol (R09737, EC 2.1.1.201). Catalysed by 2-methoxy-6-polyprenyl-1,4-benzoquinol methylase: 117615333.
7. 5-Methoxy-2-methyl-3-(all-trans-polyprenyl)benzene-1,4-diol => 2-Polyprenyl-3-methyl-6-methoxy-1,4-benzoquinone. Reaction R13456.
8. 2-Polyprenyl-3-methyl-6-methoxy-1,4-benzoquinone => 2-Polyprenyl-3-methyl-5-hydroxy-6-methoxy-1,4-benzoquinone. Reaction R13408.
9. 2-Polyprenyl-3-methyl-5-hydroxy-6-methoxy-1,4-benzoquinone => Ubiquinone. 2-Polyprenyl-3-methyl-5-hydroxy-6-methoxy-1,4-benzoquinone + S-Adenosyl-L-methionine <=> Ubiquinone + S-Adenosyl-L-homocysteine (R08781, EC 2.1.1.64). Catalysed by polyprenyldihydroxybenzoate methyltransferase / 3-demethylubiquinol 3-O-methyltransferase: 117620687.

## Siroheme biosynthesis, glutamyl-tRNA => siroheme (module M00846, partly present)
1. L-Glutamyl-tRNA(Glu) => (S)-4-Amino-5-oxopentanoate. Reaction R04109 (117635174, 117637781), as in step 2 of module M00121.
2. (S)-4-Amino-5-oxopentanoate => 5-Aminolevulinate. Reaction R02272 (117627816), as in step 3 of module M00121.
3. 5-Aminolevulinate => Porphobilinogen. Reaction R00036 (117627659), as in step 4 of module M00121.
4. Porphobilinogen => Hydroxymethylbilane. Reaction R00084 (117629840), as in step 5 of module M00121.
5. Hydroxymethylbilane => Uroporphyrinogen III. Reaction R03165.
6. Uroporphyrinogen III => Precorrin 2. 2 S-Adenosyl-L-methionine + Uroporphyrinogen III <=> 2 S-Adenosyl-L-homocysteine + Precorrin 2 (R03194, EC 2.1.1.107). Catalysed by uroporphyrin-III C-methyltransferase: 117619878.
7. Precorrin 2 => Sirohydrochlorin. Reaction R03947.
8. Sirohydrochlorin => Siroheme. Siroheme + 2 H+ <=> Fe2+ + Sirohydrochlorin (R02864, EC 4.99.1.4). Catalysed by sirohydrochlorin ferrochelatase: 117622615, 117623366.

## Thiamine biosynthesis, plants, AIR (+ NAD+) => TMP/thiamine/TPP (module M00897, partly present)
1. Glycine + NAD+ => ADP-5-ethyl-4-methylthiazole-2-carboxylate. NAD+ + Glycine + [Protein]-L-cysteine <=> ADP-5-ethyl-4-methylthiazole-2-carboxylate + Nicotinamide + [Protein]-dehydroalanine + 3 H2O (R10685, EC 2.4.2.60). Catalysed by cysteine-dependent adenosine diphosphate thiazole synthase: 117623858.
2. ADP-5-ethyl-4-methylthiazole-2-carboxylate => 2-(2-Carboxy-4-methylthiazol-5-yl)ethyl phosphate. Reaction R10711.
3. New starting compound: Aminoimidazole ribotide => 4-Amino-2-methyl-5-(phosphooxymethyl)pyrimidine. Reaction R03472.
4. 4-Amino-2-methyl-5-(phosphooxymethyl)pyrimidine => 4-Amino-5-hydroxymethyl-2-methylpyrimidine diphosphate. ATP + 4-Amino-2-methyl-5-(phosphooxymethyl)pyrimidine <=> ADP + 4-Amino-5-hydroxymethyl-2-methylpyrimidine diphosphate (R04509, EC 2.7.4.7). Catalysed by hydroxymethylpyrimidine kinase / phosphomethylpyrimidine kinase / thiamine-phosphate diphosphorylase: 117614099.
5. 4-Amino-5-hydroxymethyl-2-methylpyrimidine diphosphate + 2-(2-Carboxy-4-methylthiazol-5-yl)ethyl phosphate => Thiamin monophosphate. 4-Amino-5-hydroxymethyl-2-methylpyrimidine diphosphate + 2-(2-Carboxy-4-methylthiazol-5-yl)ethyl phosphate <=> Thiamin monophosphate + Diphosphate + CO2 (R10712, EC 2.5.1.3). Catalysed by hydroxymethylpyrimidine kinase / phosphomethylpyrimidine kinase / thiamine-phosphate diphosphorylase: 117614099.
6. Thiamin monophosphate => Thiamine. Thiamin monophosphate + H2O <=> Thiamine + Orthophosphate (R02135, EC 3.1.3.100). Catalysed by thiamine phosphate phosphatase / amino-HMP aminohydrolase: 117631801, 117638760.
7. Thiamine => Thiamin diphosphate. ATP + Thiamine <=> AMP + Thiamin diphosphate (R00619, EC 2.7.6.2). Catalysed by thiamine pyrophosphokinase: 117636703.

## Ascorbate biosynthesis, animals, glucose-1P => ascorbate (module M00129, partly present)
1. D-Glucose 1-phosphate => UDP-glucose. UTP + D-Glucose 1-phosphate <=> Diphosphate + UDP-glucose (R00289, EC 2.7.7.9). Catalysed by UTP--glucose-1-phosphate uridylyltransferase: 117618865, 117621259.
2. UDP-glucose => UDP-glucuronate. UDP-glucose + H2O + 2 NAD+ <=> UDP-glucuronate + 2 NADH + 2 H+ (R00286, EC 1.1.1.22). Catalysed by UDPglucose 6-dehydrogenase: 117621449, 117627154, 117627710, 117627925, 117634633.
3. UDP-glucuronate => beta-D-Glucuronoside. Reaction R01383.
4. beta-D-Glucuronoside => D-Glucuronate. Reaction R01478.
5. D-Glucuronate => L-Gulonate. L-Gulonate + NADP+ <=> D-Glucuronate + NADPH + H+ (R01481, EC 1.1.1.2). Catalysed by alcohol dehydrogenase (NADP+): 117630955, 117631179, 117631180, 117631183, 117631821, 117634812.
6. L-Gulonate => L-Gulono-1,4-lactone. Reaction R02933.
7. L-Gulono-1,4-lactone => Ascorbate. L-Gulono-1,4-lactone + Oxygen <=> L-xylo-Hexulonolactone + Hydrogen peroxide (R03184, EC 1.1.3.8). Catalysed by L-gulonolactone oxidase: 117614009, 117619201. Then: Ascorbate <=> L-xylo-Hexulonolactone (R00647). Non-enzymatic. Alternatively: L-Gulono-1,4-lactone + Oxygen <=> Ascorbate + Hydrogen peroxide (R10053, EC 1.1.3.8). Catalysed by L-gulonolactone oxidase: 117614009, 117619201.

## Adenine ribonucleotide biosynthesis, IMP => ADP,ATP (module M00049, partly present)
1. IMP => N6-(1,2-Dicarboxyethyl)-AMP. GTP + IMP + L-Aspartate <=> GDP + Orthophosphate + N6-(1,2-Dicarboxyethyl)-AMP (R01135, EC 6.3.4.4). Catalysed by adenylosuccinate synthase: 117636407.
2. N6-(1,2-Dicarboxyethyl)-AMP => AMP. Reaction R01083.
3. AMP => ADP. ATP + AMP <=> 2 ADP (R00127, EC 2.7.4.3). Catalysed by adenylate kinase: 117617038, 117620869, 117627771, 117629784, 117630833, 117636054; adenylate kinase: 117632688, 117637423.
4. ADP => ATP. ATP + NDP <=> ADP + Nucleoside triphosphate (R00331, EC 2.7.4.6). Catalysed by nucleoside-diphosphate kinase: 117617311, 117627636.

## Pantothenate biosynthesis, valine/L-aspartate => pantothenate (module M00119, partly present)
1. L-Valine <=> 3-Methyl-2-oxobutanoic acid. L-Valine + 2-Oxoglutarate <=> 3-Methyl-2-oxobutanoic acid + L-Glutamate (R01214, EC 2.6.1.42). Catalysed by branched-chain amino acid aminotransferase: 117616444, 117631131, 117638154, 117638834.
2. 3-Methyl-2-oxobutanoic acid => 2-Dehydropantoate. 5,10-Methylenetetrahydrofolate + 3-Methyl-2-oxobutanoic acid + H2O <=> Tetrahydrofolate + 2-Dehydropantoate (R01226, EC 2.1.2.11). Catalysed by 3-methyl-2-oxobutanoate hydroxymethyltransferase: 117620342.
3. 2-Dehydropantoate => (R)-Pantoate. Reaction R02472.
4. New starting compound: L-Aspartate => beta-Alanine. Reaction R00489.
5. (R)-Pantoate + beta-Alanine => Pantothenate. ATP + (R)-Pantoate + beta-Alanine <=> AMP + Diphosphate + Pantothenate (R02473, EC 6.3.2.1). Catalysed by pantoate--beta-alanine ligase: 117636534.

## Further reactions
2-Oxo-3-hydroxy-4-phosphobutanoate <=> O-Phospho-4-hydroxy-L-threonine. O-Phospho-4-hydroxy-L-threonine + 2-Oxoglutarate <=> 2-Oxo-3-hydroxy-4-phosphobutanoate + L-Glutamate (R05085, EC 2.6.1.52). Catalysed by phosphoserine aminotransferase: 117633877.
Pyridoxine phosphate => Pyridoxal phosphate. Pyridoxine phosphate + Oxygen <=> Hydrogen peroxide + Pyridoxal phosphate (R00278, EC 1.4.3.5). Catalysed by pyridoxamine 5'-phosphate oxidase: 117617586.
L-Glutamine => Carbamoyl phosphate. 2 ATP + L-Glutamine + HCO3- + H2O <=> 2 ADP + Orthophosphate + L-Glutamate + Carbamoyl phosphate (R00575, EC 6.3.5.5). Catalysed by carbamoyl-phosphate synthase large subunit: 117630732; carbamoyl-phosphate synthase small subunit: 117632330, 117633213.
Carbamoyl phosphate => N-Carbamoyl-L-aspartate. Carbamoyl phosphate + L-Aspartate <=> Orthophosphate + N-Carbamoyl-L-aspartate (R01397, EC 2.1.3.2). Catalysed by aspartate carbamoyltransferase catalytic subunit: 117626773.
N-Carbamoyl-L-aspartate => (S)-Dihydroorotate. (S)-Dihydroorotate + H2O <=> N-Carbamoyl-L-aspartate (R01993, EC 3.5.2.3). Catalysed by dihydroorotase: 117622242.
(S)-Dihydroorotate => Orotate. (S)-Dihydroorotate + Quinone <=> Orotate + Hydroquinone (R01868, EC 1.3.5.2). Catalysed by dihydroorotate dehydrogenase: 117626731, 117631331.
Orotate + 5-Phospho-alpha-D-ribose 1-diphosphate => Orotidine 5'-phosphate. Orotidine 5'-phosphate + Diphosphate <=> Orotate + 5-Phospho-alpha-D-ribose 1-diphosphate (R01870, EC 2.4.2.10). Catalysed by uridine monophosphate synthetase: 117619352.
Orotidine 5'-phosphate => UMP. Orotidine 5'-phosphate <=> UMP + CO2 (R00965, EC 4.1.1.23). Catalysed by uridine monophosphate synthetase: 117619352.
3-Aminopropanal => beta-Alanine. 3-Aminopropanal + NAD+ + H2O <=> beta-Alanine + NADH + H+ (R00904, EC 1.2.1.3). Catalysed by aldehyde dehydrogenase (NAD+): 117615857, 117621190, 117625871, 117628407, 117630060, 117633525.
8-Amino-7-(carboxyamino)nonanoate => Dethiobiotin. 8-Amino-7-(carboxyamino)nonanoate + ATP <=> Dethiobiotin + ADP + Orthophosphate (R12934, EC 6.3.3.3). Catalysed by bifunctional dethiobiotin synthetase / spermidine---8-amino-7-oxononanoate transaminase: 117616029, 117630474.
D-Ribose 5-phosphate + D-Glyceraldehyde 3-phosphate + L-Glutamine => Pyridoxal phosphate. D-Ribose 5-phosphate + D-Glyceraldehyde 3-phosphate + L-Glutamine <=> Pyridoxal phosphate + L-Glutamate + 3 H2O + Orthophosphate (R10089, EC 4.3.3.6). Catalysed by pyridoxal 5'-phosphate synthase pdxS subunit: 117623218, 117629538, 117632058; pyridoxal 5'-phosphate synthase pdxT subunit: 117633208, 117633236.
Chorismate => 4-Amino-4-deoxychorismate. Chorismate + L-Glutamine <=> 4-Amino-4-deoxychorismate + L-Glutamate (R01716, EC 2.6.1.85). Catalysed by para-aminobenzoate synthetase: 117618573.
4-Amino-4-deoxychorismate => 4-Aminobenzoate. 4-Amino-4-deoxychorismate <=> 4-Aminobenzoate + Pyruvate (R05553, EC 4.1.3.38). Catalysed by 4-amino-4-deoxychorismate lyase: 117623540, 117624313.
Phylloquinone => Phylloquinol. Phylloquinone + NADH + H+ <=> Phylloquinol + NAD+ (R03816, EC 1.6.5.2). Catalysed by NAD(P)H dehydrogenase (quinone): 117624737, 117626176, 117629704, 117635897, 117637275.
Heme => Heme O. Heme + H2O + trans,trans-Farnesyl diphosphate <=> Heme O + Diphosphate (R07411, EC 2.5.1.141). Catalysed by heme o synthase: 117616018.
Heme O => Heme A. Heme O + H2O + 2 Acceptor <=> Heme A + 2 Reduced acceptor (R07412, EC 1.17.99.9). Catalysed by heme a synthase: 117625772, 117625773, 117637361.
GTP => 7,8-Dihydroneopterin 3'-triphosphate. GTP + H2O <=> 7,8-Dihydroneopterin 3'-triphosphate + Formate (R00424, EC 3.5.4.16). Catalysed by GTP cyclohydrolase IA: 117638222.
4-Methyl-5-(2-phosphooxyethyl)thiazole + 4-Amino-5-hydroxymethyl-2-methylpyrimidine diphosphate => Thiamin monophosphate. 4-Amino-5-hydroxymethyl-2-methylpyrimidine diphosphate + 4-Methyl-5-(2-phosphooxyethyl)thiazole <=> Diphosphate + Thiamin monophosphate (R03223, EC 2.5.1.3). Catalysed by hydroxymethylpyrimidine kinase / phosphomethylpyrimidine kinase / thiamine-phosphate diphosphorylase: 117614099.
Menaquinone => Menaquinol. Menaquinone + H+ + NADH <=> Menaquinol + NAD+ (R02964, EC 1.6.5.2). Catalysed by NAD(P)H dehydrogenase (quinone): 117624737, 117626176, 117629704, 117635897, 117637275.
NAD+ => NADP+. ATP + NAD+ <=> ADP + NADP+ (R00104, EC 2.7.1.23). Catalysed by NAD+ kinase: 117623909, 117623910, 117624104, 117632114.
Dihydrofolate <=> Folate. Dihydrofolate + NAD+ <=> Folate + NADH + H+ (R02235, EC 1.5.1.3). Catalysed by dihydrofolate reductase / thymidylate synthase: 117636448.
Folate => Tetrahydrofolate. Tetrahydrofolate + 2 NAD+ <=> Folate + 2 NADH + 2 H+ (R00937, EC 1.5.1.3). Catalysed by dihydrofolate reductase / thymidylate synthase: 117636448.
Tetrahydrofolate <=> THF-L-glutamate. ATP + Tetrahydrofolate + L-Glutamate <=> ADP + Orthophosphate + THF-L-glutamate (R00942, EC 6.3.2.17). Catalysed by folylpolyglutamate synthase: 117617247, 117634805.
Folate => Tetrahydrofolate. Tetrahydrofolate + 2 NADP+ <=> Folate + 2 NADPH + 2 H+ (R00940, EC 1.5.1.3). Catalysed by dihydrofolate reductase / thymidylate synthase: 117636448.
Dihydrofolate <=> Folate. Dihydrofolate + NADP+ <=> Folate + NADPH + H+ (R02236, EC 1.5.1.3). Catalysed by dihydrofolate reductase / thymidylate synthase: 117636448.
UDP-glucuronate <=> UDP-D-galacturonate (R01385, EC 5.1.3.6). Catalysed by UDP-glucuronate 4-epimerase: 117617219, 117619028, 117627010, 117634263, 117635705.
D-Galacturonate => L-Galactonate. L-Galactonate + NADP+ <=> D-Galacturonate + NADPH + H+ (R07676, EC 1.1.1.365). Catalysed by D-galacturonate reductase: 117615044.
4-Amino-5-hydroxymethyl-2-methylpyrimidine => 4-Amino-2-methyl-5-(phosphooxymethyl)pyrimidine. ATP + 4-Amino-5-hydroxymethyl-2-methylpyrimidine <=> ADP + 4-Amino-2-methyl-5-(phosphooxymethyl)pyrimidine (R03471, EC 2.7.1.49). Catalysed by hydroxymethylpyrimidine kinase / phosphomethylpyrimidine kinase / thiamine-phosphate diphosphorylase: 117614099.
5-(2-Hydroxyethyl)-4-methylthiazole => 4-Methyl-5-(2-phosphooxyethyl)thiazole. ATP + 5-(2-Hydroxyethyl)-4-methylthiazole <=> ADP + 4-Methyl-5-(2-phosphooxyethyl)thiazole (R04448, EC 2.7.1.50). Catalysed by hydroxyethylthiazole kinase: 117614196.
Enzyme N6-(dihydrolipoyl)lysine <=> Enzyme N6-(lipoyl)lysine. Enzyme N6-(dihydrolipoyl)lysine + NAD+ <=> Enzyme N6-(lipoyl)lysine + NADH + H+ (R07618, EC 1.8.1.4). Catalysed by dihydrolipoyl dehydrogenase: 117616079, 117630502.
Pyridoxal <=> Pyridoxal phosphate. Pyridoxal phosphate + H2O <=> Pyridoxal + Orthophosphate (R00173, EC 3.1.3.74). Catalysed by pyridoxal phosphate phosphatase PHOSPHO2: 117616303, 117622574, 117622576, 117634815.
Pyridoxal <=> Pyridoxal phosphate. ATP + Pyridoxal <=> ADP + Pyridoxal phosphate (R00174, EC 2.7.1.35). Catalysed by pyridoxine kinase: 117622357.
L-Methionine => S-Adenosyl-L-methionine. Orthophosphate + Diphosphate + S-Adenosyl-L-methionine <=> ATP + L-Methionine + H2O (R00177, EC 2.5.1.6). Catalysed by S-adenosylmethionine synthetase: 117620911, 117622590, 117631500, 117633942.
Nicotinamide => Nicotinate. Nicotinamide + H2O <=> Nicotinate + Ammonia (R01268, EC 3.5.1.19). Catalysed by nicotinamidase: 117630417, 117631080; nicotinamidase: 117629851.
Nicotinate => Nicotinate D-ribonucleotide. Nicotinate D-ribonucleotide + Diphosphate + ADP + Orthophosphate <=> Nicotinate + 5-Phospho-alpha-D-ribose 1-diphosphate + ATP + H2O + H+ (R01724, EC 6.3.4.21). Catalysed by nicotinate phosphoribosyltransferase: 117633492.
Pyridoxine <=> Pyridoxine phosphate. ATP + Pyridoxine <=> ADP + Pyridoxine phosphate (R01909, EC 2.7.1.35). Catalysed by pyridoxine kinase: 117622357.
Pyridoxine <=> Pyridoxine phosphate. Pyridoxine + Orthophosphate <=> Pyridoxine phosphate + H2O (R01911, EC 3.1.3.74). Catalysed by pyridoxal phosphate phosphatase PHOSPHO2: 117616303, 117622574, 117622576, 117634815.
3-(4-Hydroxyphenyl)pyruvate => Homogentisate. 3-(4-Hydroxyphenyl)pyruvate + Oxygen <=> Homogentisate + CO2 (R02521, EC 1.13.11.27). Catalysed by 4-hydroxyphenylpyruvate dioxygenase: 117621220.
L-Cysteine => [Enzyme]-S-sulfanylcysteine. [Enzyme]-cysteine + L-Cysteine <=> [Enzyme]-S-sulfanylcysteine + L-Alanine (R07460, EC 2.8.1.7). Catalysed by cysteine desulfurase: 117632461.
Retinol <=> Retinal. Retinol + NADP+ <=> Retinal + NADPH + H+ (R08379, EC 1.1.1.300). Catalysed by retinol dehydrogenase 12: 117631217, 117631218.
THF-polyglutamate <=> THF-polyglutamate. ATP + THF-polyglutamate(n) + L-Glutamate <=> ADP + Orthophosphate + THF-polyglutamate(n+1) (R04241, EC 6.3.2.17). Catalysed by folylpolyglutamate synthase: 117617247, 117634805.
THF-polyglutamate => Tetrahydrofolate. THF-polyglutamate + (n-1) H2O <=> Tetrahydrofolate + (n-1) L-Glutamate (R04242, EC 3.4.19.9). Catalysed by gamma-glutamyl hydrolase: 117624639.

## Modules complete in this genome
Tocopherol/tocotorienol biosynthesis, homogentisate + phytyl/geranylgeranyl-PP => tocopherol/tocotorienol (M00112)
Riboflavin biosynthesis, plants and bacteria, GTP => riboflavin/FMN/FAD (M00125)
Tetrahydrofolate biosynthesis, GTP => THF (M00126)
Pyrimidine ribonucleotide biosynthesis, UMP => UDP/UTP,CDP/CTP (M00052)
C1-unit interconversion, prokaryotes (M00140)
Ascorbate biosynthesis, plants, fructose-6P => ascorbate (M00114)
NAD biosynthesis, aspartate => quinolinate => NAD (M00115)
Glutathione biosynthesis, glutamate => glutathione (M00118)
Coenzyme A biosynthesis, pantothenate => CoA (M00120)
Biotin biosynthesis, pimeloyl-ACP/CoA => biotin (M00123)
Lipoic acid biosynthesis, plants and bacteria, octanoyl-ACP => dihydrolipoyl-E2/H (M00881)
Lipoic acid biosynthesis, eukaryotes, octanoyl-ACP => dihydrolipoyl-H (M00882)
Molybdenum cofactor biosynthesis, GTP => molybdenum cofactor (M00880)
Phylloquinone biosynthesis, chorismate (+ phytyl-PP) => phylloquinol (M00932)
Plastoquinone biosynthesis, homogentisate + solanesyl-PP => plastoquinol (M00933)
Pyridoxal phosphate biosynthesis, R5P + glyceraldehyde-3P + glutamine => pyridoxal-P (M00916)
